Pathway: Two-component system - Brevibacterium sp. JSBI002
KEGG pathway brej02020
Organism: Brevibacterium sp. JSBI002 (Prokaryotes > Bacteria > Actinomycetota > Brevibacterium)
Derived from the reference map by orthology, which does not show that the pathway is active here.
Only part of this genome's gene assignments is listed here.
Class: Environmental Information Processing > Signal transduction

[Interactions and regulation (reference wiring, genes placed by orthology)]
mtrB activates mtrA by phosphorylation.
mtrA induces expression of dnaA.

[Genes]
cydB (LJ362_09855): cytochrome bd ubiquinol oxidase subunit II [K00426; EC 7.1.1.7]
LJ362_08625: acetyl-CoA C-acetyltransferase [K00626; EC 2.3.1.9]
phoA (LJ362_16240): alkaline phosphatase [K01077; EC 3.1.3.1]
wecB (LJ362_02020): UDP-N-acetylglucosamine 2-epimerase (non-hydrolysing) [K01791; EC 5.1.3.14]
LJ362_02950: glutamine synthetase family protein [K01915; EC 6.3.1.2]
glnA (LJ362_08150): type I glutamate--ammonia ligase [K01915; EC 6.3.1.2]
pstS (LJ362_14360): phosphate transport system substrate-binding protein [K02040]
dnaA (LJ362_00005): chromosomal replication initiator protein [K02313]
uraH (LJ362_03440): 5-hydroxyisourate hydrolase [K07127; EC 3.5.2.17]
mtrB (LJ362_06040): two-component system, OmpR family, sensor histidine kinase MtrB [K07654; EC 2.7.13.3]
mtrA (LJ362_06030): two-component system, OmpR family, response regulator MtrA [K07670]
LJ362_00855: tripartite tricarboxylate transporter permease [K07793]
LJ362_02340: cation:dicarboxylase symporter family transporter [K11103]
LJ362_10615: TRAP transporter large permease [K11690]
LJ362_15325: hypothetical protein [K25307; EC 3.1.3.48]
